Path2Models BMID000000140395: Purine metabolism
Organism: Xylanimonas cellulosilytica (strain DSM 15894 / CECT 5975 / LMG 20990 / XIL07)
86 reactions and 110 genes.
The model assigns no subsystems; reactions are grouped by the KEGG pathway of their KEGG reaction, so a group may be only a fragment of its pathway. Arrows are two-way because the pipeline did not curate directions.

- pyruvate + ATP ⇌ H(+) + ADP + phosphoenolpyruvate in the intracellular. ATP:pyruvate 2-O-phosphotransferase (EC 2.7.1.40), encoded by Xcel_1505 or Xcel_1158 or Xcel_2432 or MetaCyc_GHA2_1535_MONOMER.
- H(+) + pyruvate + GTP ⇌ H(+) + GDP(2-) + phosphoenolpyruvate in the intracellular. GTP:pyruvate 2-O-phosphotransferase (EC 2.7.1.40), encoded by Xcel_1505 or Xcel_1158.
- thioredoxin + GDP(2-) ⇌ thioredoxin disulfide + H2O + dGDP in the intracellular. 2'-Deoxyguanosine 5'-diphosphate:oxidized-thioredoxin 2'-oxidoreductase (EC 1.17.4.1), encoded by Xcel_2436 or Xcel_2437.
- dGDP + ADP ⇌ ATP + dGMP(2-) in the intracellular. ATP:dGMP phosphotransferase (EC 2.7.4.12, 2.7.4.8), encoded by Xcel_1715.
- H2O + dGMP(2-) ⇌ 2'-deoxyguanosine + phosphate in the intracellular. 2'-Deoxyguanosine 5'-monophosphate phosphohydrolase (EC 3.1.3.2, 3.1.3.31, 3.1.3.5, 3.1.3.6, 3.6.1.11), encoded by Xcel_2766 or Xcel_3091.
- guanine + 2-deoxy-alpha-D-ribose 1-phosphate(2-) ⇌ 2'-deoxyguanosine + phosphate in the intracellular. Deoxyguanosine:orthophosphate ribosyltransferase (EC 2.4.2.1, 2.4.2.4), encoded by Xcel_1006.
- H2O + dGTP(3-) ⇌ H(+) + triphosphate(4-) + 2'-deoxyguanosine in the intracellular. dGTP triphosphohydrolase (EC 3.1.5.1), encoded by Xcel_2157 or MetaCyc_GHA2_2198_MONOMER.
- H(+) + dGMP(2-) + ADP ⇌ ATP + 2'-deoxyguanosine in the intracellular. ATP:deoxyguanosine 5'-phosphotransferase (EC 2.7.1.113, 2.7.1.74), encoded by Xcel_2766 or Xcel_3091.
- H2O + dGTP(3-) ⇌ H(+) + diphosphate(3-) + dGMP(2-) in the intracellular. 2'-Deoxyguanosine 5'-triphosphate diphosphohydrolase (EC 3.5.4.25, 3.6.1.-, 3.6.1.19, 3.6.1.23, 3.6.1.55, 3.6.1.56), encoded by Xcel_1061.
- H2O + L-glutamine zwitterion + 5-phosphoribosyl diphosphate ⇌ diphosphate(3-) + 5-phosphonato-D-ribosylaminium(1-) + L-glutamate in the intracellular. 5-phosphoribosylamine:diphosphate phospho-alpha-D-ribosyltransferase (glutamate-amidating) (EC 2.4.2.14), encoded by Xcel_3089 or MetaCyc_GHA2_3148_MONOMER.
- H2O + 5'-xanthylate(2-) + ATP + L-glutamine zwitterion ⇌ 2 H(+) + diphosphate(3-) + GMP(3-) + AMP + L-glutamate in the intracellular. Xanthosine-5'-phosphate:L-glutamine amido-ligase (AMP-forming) (EC 6.3.4.1, 6.3.5.2), encoded by Xcel_0705 or Xcel_3327 or MetaCyc_GHA2_722_MONOMER or MetaCyc_GHA2_3389_MONOMER.
- H2O + ATP + L-glutamine zwitterion + N(2)-formyl-N(1)-(5-phospho-D-ribosyl)glycinamide(2-) ⇌ H(+) + 2-(Formamido)-N1-(5-prime-phosphoribosyl)acetamidine + ADP + L-glutamate + phosphate in the intracellular. 5'-Phosphoribosylformylglycinamide:L-glutamine amido-ligase (ADP-forming) (EC 6.3.5.3), encoded by Xcel_3107 or Xcel_3126 or Xcel_3127 or MetaCyc_GHA2_3186_MONOMER or MetaCyc_GHA2_3166_MONOMER or MetaCyc_GHA2_3185_MONOMER.
- H(+) + ATP + 2-(Formamido)-N1-(5-prime-phosphoribosyl)acetamidine ⇌ H(+) + 5-amino-1-(5-phosphonato-D-ribosyl)imidazol-3-ium + ADP + phosphate in the intracellular. 2-(Formamido)-N1-(5-phosphoribosyl)acetamidine cyclo-ligase (ADP-forming) (EC 6.3.3.1), encoded by Xcel_3088 or MetaCyc_GHA2_3147_MONOMER.
- 2 H(+) + 5-carboxylatoamino-1-(5-O-phosphonato-D-ribosyl)imidazole(3-) + ADP + phosphate ⇌ ATP + 5-amino-1-(5-phosphonato-D-ribosyl)imidazol-3-ium + bicarbonate in the intracellular. 5-amino-1-(5-phospho-D-ribosyl)imidazole:carbon-dioxide ligase (ADP-forming) (EC 6.3.4.18), encoded by Xcel_2597 or MetaCyc_GHA2_2646_MONOMER.
- 2 H(+) + 5-amino-1-(5-phosphonato-D-ribosyl)imidazole-4-carboxylate ⇌ CO(2) + 5-amino-1-(5-phosphonato-D-ribosyl)imidazol-3-ium in the intracellular. 1-(5-phospho-D-ribosyl)-5-amino-4-imidazolecarboxylate carboxy-lyase (EC 4.1.1.21), encoded by MetaCyc_GHA2_2645_MONOMER or MetaCyc_GHA2_2646_MONOMER or MetaCyc_GHA2_3203_MONOMER.
- 2 H(+) + carbamoyl phosphate(2-) + ADP ⇌ CO(2) + NH4(+) + ATP in the intracellular. ATP:carbamate phosphotransferase (EC 2.7.2.2), no gene assigned.
- H(+) + H2O + 2'-deoxyadenosine ⇌ NH4(+) + 2'-deoxyinosine in the intracellular. Deoxyadenosine aminohydrolase (EC 3.5.4.17, 3.5.4.4), encoded by Xcel_0605 or Xcel_1002 or MetaCyc_GHA2_621_MONOMER or MetaCyc_GHA2_1020_MONOMER or MetaCyc_GHA2_2295_MONOMER.
- hypoxanthine + 2-deoxy-alpha-D-ribose 1-phosphate(2-) ⇌ phosphate + 2'-deoxyinosine in the intracellular. Deoxyinosine:orthophosphate ribosyltransferase (EC 2.4.2.1, 2.4.2.4), encoded by Xcel_1006.
- H(+) + H2O + adenosine ⇌ NH4(+) + inosine in the intracellular. Adenosine aminohydrolase (EC 3.5.4.4), encoded by Xcel_0605 or Xcel_1002 or MetaCyc_GHA2_621_MONOMER or MetaCyc_GHA2_1020_MONOMER or MetaCyc_GHA2_2295_MONOMER.
- inosine + phosphate ⇌ IMP(2-) + H2O in the intracellular. Inosine 5'-monophosphate phosphohydrolase (EC 3.1.3.1, 3.1.3.31, 3.1.3.5), encoded by Xcel_2766 or Xcel_3091.
- H(+) + IMP(2-) + L-aspartate(1-) + GTP ⇌ 2 H(+) + GDP(2-) + N(6)-(1,2-dicarboxylatoethyl)-AMP(4-) + phosphate in the intracellular. IMP:L-aspartate ligase (GDP-forming) (EC 6.3.4.4), encoded by Xcel_3138 or MetaCyc_GHA2_3197_MONOMER.
- AMP + fumarate(2-) ⇌ N(6)-(1,2-dicarboxylatoethyl)-AMP(4-) in the intracellular. N6-(1,2-dicarboxyethyl)AMP AMP-lyase (fumarate-forming) (EC 4.3.2.2), encoded by Xcel_3228 or MetaCyc_GHA2_3288_MONOMER.
- H(+) + GMP(3-) + ATP ⇌ GDP(2-) + ADP in the intracellular. ATP:GMP phosphotransferase (EC 2.7.4.8), encoded by Xcel_1715 or MetaCyc_GHA2_1746_MONOMER.
- A 3'-phosphopolynucleotide + phosphate ⇌ GDP(2-) + A 3'-phosphopolynucleotide in the intracellular. polyribonucleotide:phosphate guanylyltransferase (EC 2.7.7.8), encoded by Xcel_1217.
- A 3'-phosphopolynucleotide + phosphate ⇌ A 3'-phosphopolynucleotide + ADP in the intracellular. polyribonucleotide:phosphate adenylyltransferase (EC 2.7.7.8), encoded by Xcel_1217.
- ATP + A 3'-phosphopolynucleotide ⇌ diphosphate(3-) + A 3'-phosphopolynucleotide in the intracellular. ATP:polynucleotide adenylyltransferase (EC 2.7.7.19, 2.7.7.48, 2.7.7.6), encoded by Xcel_0620 or Xcel_0621 or Xcel_0654 or Xcel_1716.
- A 3'-phosphopolynucleotide + GTP ⇌ diphosphate(3-) + A 3'-phosphopolynucleotide in the intracellular. GTP:RNA guanylyltransferase (DNA-directed) (EC 2.7.7.48, 2.7.7.6), encoded by Xcel_0620 or Xcel_0621 or Xcel_0654 or Xcel_1716.
- ATP ⇌ diphosphate(3-) + 3',5'-cyclic AMP(1-) in the intracellular. ATP diphosphate-lyase (cyclizing; 3',5'-cyclic-AMP-forming) (EC 4.6.1.1), encoded by Xcel_1023 or MetaCyc_GHA2_1041_MONOMER.
- diphosphate(3-) + DNA ⇌ dATP + DNA in the intracellular. Deoxyadenosine 5'-triphosphate:DNA deoxynucleotidyltransferase (DNA-directed) (EC 2.7.7.7), encoded by Xcel_0002 or Xcel_0254 or Xcel_0355 or Xcel_0688 or Xcel_1296 or Xcel_1509 or Xcel_2004 or Xcel_2087 or Xcel_2129 or Xcel_2208.
- thioredoxin + ATP ⇌ thioredoxin disulfide + H2O + dATP in the intracellular. 2'-Deoxyadenosine 5'-triphosphate:oxydized-thioredoxin 2'-oxidoreductase (EC 1.17.4.2), encoded by Xcel_2300.
- ATP + dADP ⇌ dATP + ADP in the intracellular. ATP:dADP phosphotransferase (EC 2.7.4.6), encoded by Xcel_1158 or Xcel_1505 or MetaCyc_GHA2_1184_MONOMER.
- pyruvate + dATP ⇌ H(+) + dADP + phosphoenolpyruvate in the intracellular. dATP:pyruvate 2-O-phosphotransferase (EC 2.7.1.40), encoded by Xcel_1505 or Xcel_1158.
- thioredoxin + ADP ⇌ thioredoxin disulfide + H2O + dADP in the intracellular. 2'-Deoxyadenosine 5'-diphosphate:oxidized-thioredoxin 2'-oxidoreductase (EC 1.17.4.1), encoded by Xcel_2436 or Xcel_2437 or MetaCyc_GHA2_2485_MONOMER or MetaCyc_GHA2_2486_MONOMER.
- dADP + ADP ⇌ ATP + dAMP in the intracellular. ATP:dAMP phosphotransferase (EC 2.7.4.11, 2.7.4.3), encoded by Xcel_0648.
- H2O + dAMP ⇌ 2'-deoxyadenosine + phosphate in the intracellular. 2'-Deoxyadenosine 5'-monophosphate phosphohydrolase (EC 3.1.3.5), encoded by Xcel_2766 or Xcel_3091.
- adenine + 2-deoxy-alpha-D-ribose 1-phosphate(2-) ⇌ 2'-deoxyadenosine + phosphate in the intracellular. Deoxyadenosine:orthophosphate ribosyltransferase (EC 2.4.2.1, 2.4.2.4), encoded by Xcel_1006.
- H(+) + dAMP + ADP ⇌ ATP + 2'-deoxyadenosine in the intracellular. ATP:deoxyadenosine 5'-phosphotransferase (EC 2.7.1.74, 2.7.1.76), encoded by Xcel_2766 or Xcel_3091.
- thioredoxin + GTP ⇌ thioredoxin disulfide + H2O + dGTP(3-) in the intracellular. 2'-Deoxyguanosine 5'-triphosphate:oxydized-thioredoxin 2'-oxidoreductase (EC 1.17.4.2), encoded by Xcel_2300.
- H(+) + ATP + dGDP ⇌ dGTP(3-) + ADP in the intracellular. ATP:dGDP phosphotransferase (EC 2.7.4.6), encoded by Xcel_1158 or Xcel_1505 or MetaCyc_GHA2_1184_MONOMER.
- diphosphate(3-) + DNA ⇌ dGTP(3-) + DNA in the intracellular. Deoxyguanosine 5'-triphosphate:DNA deoxynucleotidyltransferase (DNA-directed) (EC 2.7.7.7), encoded by Xcel_0002 or Xcel_0254 or Xcel_0355 or Xcel_0688 or Xcel_1296 or Xcel_1509 or Xcel_2004 or Xcel_2087 or Xcel_2129 or Xcel_2208.
- pyruvate + dGTP(3-) ⇌ H(+) + dGDP + phosphoenolpyruvate in the intracellular. dGTP:pyruvate 2-O-phosphotransferase (EC 2.7.1.40), encoded by Xcel_1505 or Xcel_1158.
- adenine + 5-phosphoribosyl diphosphate ⇌ diphosphate(3-) + AMP in the intracellular. AMP:diphosphate phospho-D-ribosyltransferase (EC 2.4.2.7, 2.4.2.8), encoded by Xcel_1672 or MetaCyc_GHA2_1703_MONOMER.
- 2 H(+) + diphosphate(3-) + GMP(3-) + AMP ⇌ NH4(+) + 5'-xanthylate(2-) + ATP in the intracellular. Xanthosine-5'-phosphate:ammonia ligase (AMP-forming) (EC 6.3.4.1, 6.3.5.2), encoded by Xcel_0705 or Xcel_3327 or MetaCyc_GHA2_722_MONOMER.
- H(+) + NADH(2-) + 5'-xanthylate(2-) ⇌ IMP(2-) + H2O + NAD(+) in the intracellular. IMP:NAD+ oxidoreductase (EC 1.1.1.205), encoded by Xcel_0687 or Xcel_0689 or Xcel_1899 or MetaCyc_GHA2_706_MONOMER.
- hypoxanthine + 5-phosphoribosyl diphosphate ⇌ diphosphate(3-) + IMP(2-) in the intracellular. IMP:diphosphate phospho-D-ribosyltransferase (EC 2.4.2.8), encoded by Xcel_2988 or MetaCyc_GHA2_3042_MONOMER.
- H2O + ITP(3-) ⇌ H(+) + diphosphate(3-) + IMP(2-) in the intracellular. Inosine 5'-triphosphate pyrophosphohydrolase (EC 3.6.1.-, 3.6.1.19, 3.6.1.8), encoded by Xcel_1061 or MetaCyc_GHA2_1080_MONOMER.
- IMP(2-) + H2O ⇌ 5-formamido-1-(5-phospho-D-ribosyl)imidazole-4-carboxamide(2-) in the intracellular. IMP 1,2-hydrolase (decyclizing) (EC 2.1.2.3, 3.5.4.10), encoded by Xcel_0738 or MetaCyc_GHA2_755_MONOMER.
- 10-formyltetrahydrofolate(2-) + 5-amino-1-(5-phospho-D-ribosyl)imidazole-4-carboxamide(2-) ⇌ 5-formamido-1-(5-phospho-D-ribosyl)imidazole-4-carboxamide(2-) + (6S)-5,6,7,8-tetrahydrofolate in the intracellular. 10-Formyltetrahydrofolate:5'-phosphoribosyl-5-amino-4-imidazolecarboxamide formyltransferase (EC 2.1.2.3), encoded by Xcel_0738 or Xcel_0737 or Xcel_3144 or MetaCyc_GHA2_755_MONOMER.
- ATP + 5-amino-1-(5-phospho-D-ribosyl)imidazole-4-carboxamide(2-) + formate ⇌ 5-formamido-1-(5-phospho-D-ribosyl)imidazole-4-carboxamide(2-) + ADP + phosphate in the intracellular. 5-formaminoimidazole-4-carboxamide-1-beta-D-ribofuranosyl 5'-monophosphate synthetase (EC 6.3.4.-), encoded by Xcel_0738.
- H(+) + N(2)-formyl-N(1)-(5-phospho-D-ribosyl)glycinamide(2-) + (6S)-5,6,7,8-tetrahydrofolate ⇌ 10-formyltetrahydrofolate(2-) + N(1)-(5-phospho-D-ribosyl)glycinamide(1-) in the intracellular. 10-Formyltetrahydrofolate:5'-phosphoribosylglycinamide formyltransferase (EC 2.1.2.2), encoded by Xcel_0737 or Xcel_3144 or Xcel_0738 or MetaCyc_GHA2_754_MONOMER.
- H(+) + N(1)-(5-phospho-D-ribosyl)glycinamide(1-) + ADP + phosphate ⇌ glycine + ATP + 5-phosphonato-D-ribosylaminium(1-) in the intracellular. 5-Phospho-D-ribosylamine:glycine ligase (ADP-forming) (EC 6.3.4.13), encoded by Xcel_3134 or MetaCyc_GHA2_3193_MONOMER.
- hypoxanthine + D-ribose 5-phosphate ⇌ IMP(2-) + H2O in the intracellular. 5'-Inosinate phosphoribohydrolase (EC 3.2.2.12), encoded by Xcel_2988.
- 9H-xanthine + 5-phosphoribosyl diphosphate ⇌ diphosphate(3-) + 5'-xanthylate(2-) in the intracellular. XMP:pyrophosphate phosphoribosyltransferase (EC 2.4.2.22, 2.4.2.8), encoded by Xcel_2988.
- guanine + 5-phosphoribosyl diphosphate ⇌ diphosphate(3-) + GMP(3-) in the intracellular. GMP:diphosphate 5-phospho-alpha-D-ribosyltransferase (EC 2.4.2.22, 2.4.2.7, 2.4.2.8), encoded by Xcel_2988 or Xcel_1672 or MetaCyc_GHA2_3042_MONOMER.
- guanosine + phosphate ⇌ GMP(3-) + H2O in the intracellular. Guanosine 5'-monophosphate phosphohydrolase (EC 3.1.3.1, 3.1.3.2, 3.1.3.25, 3.1.3.31, 3.1.3.5, 3.1.3.6, 3.6.1.11), encoded by Xcel_2766 or Xcel_3091.
- H2O + GTP ⇌ H(+) + diphosphate(3-) + GMP(3-) in the intracellular. GTP diphosphohydrolase (diphosphate-forming) (EC 3.5.4.25, 3.6.1.19, 3.6.1.55, 3.6.1.8, 3.6.1.9), encoded by Xcel_1061.
- H(+) + ATP + sulfate ⇌ diphosphate(3-) + adenosine 5'-phosphosulfate in the intracellular. ATP:sulfate adenylyltransferase (EC 2.7.7.4), encoded by Xcel_0715 or Xcel_0716 or MetaCyc_GHA2_733_MONOMER or MetaCyc_GHA2_642_MONOMER or MetaCyc_GHA2_732_MONOMER.
- H(+) + 3'-phosphoadenosine-5'-phosphosulfate + ADP ⇌ adenosine 5'-phosphosulfate + ATP in the intracellular. ATP:adenylylsulfate 3'-phosphotransferase (EC 2.7.1.25), encoded by MetaCyc_GHA2_732_MONOMER.
- H(+) + diphosphate(3-) + 5'-xanthylate(2-) ⇌ XTP(3-) + H2O in the intracellular. XTP pyrophosphohydrolase (EC 3.6.1.-, 3.6.1.19), encoded by Xcel_1061 or MetaCyc_GHA2_1080_MONOMER.
- dITP + H2O ⇌ H(+) + diphosphate(3-) + dIMP in the intracellular. 2'-Deoxyinosine-5'-triphosphate pyrophosphohydrolase (EC 3.6.1.-, 3.6.1.19), encoded by Xcel_1061 or MetaCyc_GHA2_1080_MONOMER.
- diphosphate(3-) + 3',5'-cyclic GMP(1-) ⇌ GTP in the intracellular. GTP diphosphate-lyase (cyclizing; 3',5'-cyclic-GMP-forming) (EC 4.6.1.1, 4.6.1.2), encoded by Xcel_1023 or MetaCyc_GHA2_1041_MONOMER or MetaCyc_GHA2_2717_MONOMER.
- 5-phosphoribosyl diphosphate + 5-amino-4-imidazolecarboxyamide ⇌ diphosphate(3-) + 5-amino-1-(5-phospho-D-ribosyl)imidazole-4-carboxamide(2-) in the intracellular. 1-(5'-Phosphoribosyl)-5-amino-4-imidazolecarboxamide:pyrophosphate phosphoribosyltransferase (EC 2.4.2.7), encoded by Xcel_1672.
- (2S)-2-[5-amino-1-(5-O-phosphonato-beta-D-ribosyl)imidazole-4-carboxamido]succinate ⇌ 5-amino-1-(5-phospho-D-ribosyl)imidazole-4-carboxamide(2-) + fumarate(2-) in the intracellular. 1-(5'-Phosphoribosyl)-5-amino-4-(N-succinocarboxamide)-imidazole AMP-lyase (EC 4.3.2.2), encoded by Xcel_3228 or MetaCyc_GHA2_3288_MONOMER.
- H(+) + guanosine 3',5'-bis(diphosphate) + H2O ⇌ diphosphate(3-) + GDP(2-) in the intracellular. guanosine-3',5'-bis(diphosphate) 3'-diphosphohydrolase (EC 3.1.7.2), encoded by MetaCyc_GHA2_1704_MONOMER.
- H(+) + GTP + ADP ⇌ ATP + GDP(2-) in the intracellular. ATP:GDP phosphotransferase (EC 2.7.4.6, 2.7.4.8), encoded by Xcel_1158 or Xcel_1505.
- H(+) + H2O + GTP ⇌ H(+) + GDP(2-) + phosphate in the intracellular. GTP phosphohydrolase (EC 3.6.1.15, 3.6.1.3, 3.6.1.5, 3.6.5.-, 3.6.5.1, 3.6.5.2, 3.6.5.3, 3.6.5.4, 3.6.5.5, 3.6.5.6, 3.6.5.n1), encoded by MetaCyc_GHA2_2545_MONOMER.
- H2O + 5'-xanthylate(2-) ⇌ xanthosine + phosphate in the intracellular. Xanthosine 5'-phosphate phosphohydrolase (EC 3.1.3.5), encoded by Xcel_2766 or Xcel_3091.
- 9H-xanthine + alpha-D-ribose 1-phosphate(2-) ⇌ xanthosine + phosphate in the intracellular. Xanthosine:orthophosphate ribosyltransferase (EC 2.4.2.-, 2.4.2.1), encoded by Xcel_1006.
- hypoxanthine + alpha-D-ribose 1-phosphate(2-) ⇌ inosine + phosphate in the intracellular. inosine:phosphate alpha-D-ribosyltransferase (EC 2.4.2.1, 2.4.2.15, 2.4.2.44), encoded by Xcel_1006.
- H(+) + AMP + 5-phosphoribosyl diphosphate ⇌ ATP + D-ribose 5-phosphate in the intracellular. ATP:D-ribose-5-phosphate diphosphotransferase (EC 2.7.6.1), encoded by Xcel_2708 or MetaCyc_GHA2_2758_MONOMER.
- alpha-D-ribose 1-phosphate(2-) ⇌ D-ribose 5-phosphate in the intracellular. D-Ribose 1,5-phosphomutase (EC 5.4.2.2, 5.4.2.7), encoded by Xcel_0168.
- H2O + ADP-D-ribose ⇌ 2 H(+) + AMP + D-ribose 5-phosphate in the intracellular. ADP-ribose ribophosphohydrolase (EC 3.6.1.-, 3.6.1.13, 3.6.1.21, 3.6.1.53), encoded by Xcel_1348.
- H(+) + (2S)-2-[5-amino-1-(5-O-phosphonato-beta-D-ribosyl)imidazole-4-carboxamido]succinate + ADP + phosphate ⇌ ATP + L-aspartate(1-) + 5-amino-1-(5-phosphonato-D-ribosyl)imidazole-4-carboxylate in the intracellular. 1-(5-Phosphoribosyl)-5-amino-4-carboxyimidazole:L-aspartate ligase (ADP-forming) (EC 6.3.2.6), encoded by Xcel_3133 or MetaCyc_GHA2_3192_MONOMER.
- 5-amino-1-(5-phosphonato-D-ribosyl)imidazole-4-carboxylate ⇌ 5-carboxylatoamino-1-(5-O-phosphonato-D-ribosyl)imidazole(3-) in the intracellular. 5-carboxyamino-1-(5-phospho-D-ribosyl)imidazole carboxymutase (EC 5.4.99.18), encoded by Xcel_2596 or MetaCyc_GHA2_2645_MONOMER.
- ATP + ADP ⇌ ATP + ADP in the intracellular. ATP:ADP phosphatransferase (EC 2.4.2.12, 2.7.4.6, 3.6.4.10), encoded by Xcel_1158 or Xcel_1505.
- AMP + ATP ⇌ 2 ADP in the intracellular. ATP:AMP phosphotransferase (EC 2.7.4.3), encoded by Xcel_0648 or MetaCyc_GHA2_665_MONOMER or MetaCyc_GHA2_1570_MONOMER.
- H(+) + ATP + IDP ⇌ ITP(3-) + ADP in the intracellular. ATP:IDP phosphotransferase (EC 2.7.4.6), encoded by Xcel_1158.
- 2 H(+) + guanosine 3',5'-bis(diphosphate) + phosphate ⇌ H(+) + guanosine 3'-diphosphate 5'-triphosphate + H2O in the intracellular. guanosine 3'-diphosphate 5'-triphosphate 5'-phosphohydrolase (EC 3.6.1.11, 3.6.1.40), encoded by Xcel_2679 or Xcel_3233.
- H(+) + AMP + guanosine 3'-diphosphate 5'-triphosphate ⇌ ATP + GTP in the intracellular. ATP:GTP 3'-diphosphotransferase (EC 2.7.6.5), encoded by Xcel_1673 or MetaCyc_GHA2_1704_MONOMER.
- dIDP + ATP ⇌ dITP + ADP in the intracellular. ATP:dIDP phosphotransferase (EC 2.7.4.6), encoded by Xcel_1158.
- H(+) + AMP + ADP ⇌ adenosine + ATP in the intracellular. ATP:adenosine 5'-phosphotransferase (EC 2.7.1.20, 2.7.1.74), encoded by Xcel_2766 or Xcel_3091.
- adenosine + phosphate ⇌ AMP + H2O in the intracellular. Adenosine 5'-monophosphate phosphohydrolase (EC 3.1.3.1, 3.1.3.2, 3.1.3.31, 3.1.3.5, 3.1.3.6, 3.6.1.11, 3.6.1.5, 3.6.1.9), encoded by Xcel_2766 or Xcel_3091.
- adenosine + phosphate ⇌ adenine + alpha-D-ribose 1-phosphate(2-) in the intracellular. Adenosine:phosphate alpha-D-ribosyltransferase (EC 2.4.2.1, 2.4.2.28), encoded by Xcel_1006.
- H2O + adenosine ⇌ adenine + beta-D-ribose in the intracellular. Adenosine ribohydrolase (EC 3.2.2.1, 3.2.2.7, 3.2.2.8), encoded by Xcel_1006.
- guanine + alpha-D-ribose 1-phosphate(2-) ⇌ guanosine + phosphate in the intracellular. guanosine:phosphate alpha-D-ribosyltransferase (EC 2.4.2.1, 2.4.2.15), encoded by Xcel_1006 or MetaCyc_GHA2_1024_MONOMER.
- H2O + ATP ⇌ H(+) + ADP + phosphate in the intracellular. ATP phosphohydrolase (EC 3.6.3.6), encoded by MetaCyc_GHA2_3041_MONOMER or MetaCyc_GHA2_3542_MONOMER or MetaCyc_GHA2_34_MONOMER or MetaCyc_GHA2_496_MONOMER or MetaCyc_GHA2_1300_MONOMER or MetaCyc_GHA2_1818_MONOMER or MetaCyc_GHA2_2568_MONOMER or MetaCyc_GHA2_2932_MONOMER or MetaCyc_GHA2_701_MONOMER or MetaCyc_GHA2_1089_MONOMER.